One subsystem of . (ModelSEED/MicrobiomeNotebooks), a genome-scale metabolic model of Bacteroides rodentium: 5 reactions and 4 genes.
The model file names no subsystems; reactions are grouped by the subsystem or pathway that their identifiers have in BiGG, VMH, KEGG or MetaCyc, so a group may be only a fragment of its pathway.

reaction | equation | compartment | EC | gene rule | PMID
L-Isoleucine:2-oxoglutarate aminotransferase | 2-Oxoglutarate + L-Isoleucine <-> L-Glutamate + 3MOP | cytosol | 2.6.1.42 | JCDIFE_01205 | -
L-Valine:2-oxoglutarate aminotransferase | 2-Oxoglutarate + L-Valine <-> L-Glutamate + 3-Methyl-2-oxobutanoate | cytosol | 2.6.1.42, 2.6.1.6 | JCDIFE_01205 | -
L-Leucine:2-oxoglutarate aminotransferase | 2-Oxoglutarate + L-Leucine <-> L-Glutamate + 4MOP | cytosol | 2.6.1.42, 2.6.1.6, 2.6.1.67 | JCDIFE_01205 | -
(R)-Methylmalonyl-CoA CoA-carbonylmutase | Succinyl-CoA -> L-methylmalonyl-CoA | cytosol | 5.4.99.2 | JCDIFE_21045 and JCDIFE_21045 and JCDIFE_21050 | -
Methylmalonyl-CoA epimerase | L-methylmalonyl-CoA <-> D-methylmalonyl-CoA | cytosol | 5.1.99.1 | JCDIFE_19095 | -

Subsystem: Valine, leucine and isoleucine degradation